One subsystem of Generated by homology with MetaCyc database (JunGeng/Microbiota-D3), a genome-scale metabolic model of Parabacteroides merdae ATCC 43184: 4 reactions and 4 genes.

1. glucose-1-phosphate thymidylyltransferase;dTDP-glucose pyrophosphorylase, EC 2.7.7.24
   alpha-D-glucopyranose 1-phosphate + H+ + dTTP => dTDP-alpha-D-glucose + diphosphate  (system)
   Genes: rfbA

2. dTDP-glucose 4,6-dehydratase;dTDP-D-glucose 4,6-dehydratase;dTDP-glucose-4,6-dehydratase, EC 4.2.1.46
   dTDP-alpha-D-glucose => dTDP-4-dehydro-6-deoxy-alpha-D-glucopyranose + H2O  (system)
   Genes: rfbB

3. dTDP-4-dehydro-6-deoxy-alpha-D-glucose 3,5-epimerase;dTDP-4-dehydrorhamnose 3,5-epimerase;dTDP-4-keto-6-deoxyglucose 3,5-epimerase;dTDP-4-dehydro-6-deoxy-glucose-3,5-epimerase;dTDP-alpha-L-rhamnose synthase, EC 5.1.3.13
   dTDP-4-dehydro-6-deoxy-alpha-D-glucopyranose => dTDP-4-dehydro-beta-L-rhamnose  (system)
   Genes: rfbC

4. dTDP-4-dehydrorhamnose reductase;dTDP-alpha-L-rhamnose synthase, EC 1.1.1.133
   dTDP-beta-L-rhamnose + NADP+ <=> dTDP-4-dehydro-beta-L-rhamnose + NADPH + H+  (system)
   Genes: rfbD

Subsystem: dTDP-L-rhamnose biosynthesis